One subsystem of Model Exported from COBRA Toolbox (emilpaulitz/PCM), a genome-scale metabolic model of Arabidopsis thaliana: 7 reactions and 29 genes.

- H2O, water + Fructose 1,6-bisphosphate → Orthophosphate + 2 H+, proton + D-Fructose 6-phosphate in the chloroplast. D-Fructose-1,6-bisphosphate 1-phosphohydrolase (EC 3.1.3.11), encoded by LOC117838929 or LOC117852288 or lcl_NC_048271.1_prot_XP_034575026.1_5179. Rhea 11064, 11065; KEGG R00762; MetaNetX MNXR147046.
- NAD+ + Orthophosphate + Glyceraldehyde 3-phosphate ⇌ NADH + H+, proton + 3-Phospho-D-glyceroyl phosphate in the chloroplast. D-glyceraldehyde-3-phosphate:NAD+ oxidoreductase (phosphorylating) (EC 1.2.1.12, 1.2.1.59), encoded by lcl_NC_048263.1_prot_XP_034605698.1_812. Rhea 10300, 10301; KEGG R01061; MetaNetX MNXR191943.
- Fructose 1,6-bisphosphate ⇌ 4 H+, proton + Dihydroxyacetone phosphate + Glyceraldehyde 3-phosphate in the chloroplast. D-fructose-1,6-bisphosphate D-glyceraldehyde-3-phosphate-lyase (glycerone-phosphate-forming) (EC 4.1.2.13), encoded by LOC117833916 or LOC117854880 or LOC117863190 or lcl_NC_048267.1_prot_XP_034593033.1_914 or lcl_NC_048269.1_prot_XP_034602696.1_3466 or lcl_NC_048270.1_prot_XP_034569399.1_565. Rhea 14729, 14730; KEGG R01068; MetaNetX MNXR153519.
- Adenosine 5-triphosphate + 3-Phosphoglycerate ⇌ Adenosine 5-diphosphate + 3-Phospho-D-glyceroyl phosphate in the chloroplast. ATP:3-phospho-D-glycerate 1-phosphotransferase (EC 2.7.2.3), encoded by LOC117849467 or LOC117858211 or lcl_NC_048263.1_prot_XP_034581096.1_837 or lcl_NC_048263.1_prot_XP_034581102.1_838 or lcl_NC_048265.1_prot_XP_034586922.1_2161 or lcl_NC_048266.1_prot_XP_034589167.1_2933 or lcl_NC_048267.1_prot_XP_034597127.1_4003 or lcl_NC_048267.1_prot_XP_034597128.1_4004. Rhea 14801, 14802; KEGG R01512; MetaNetX MNXR191159.
- alpha-D-Glucose 6-phosphate ⇌ D-Fructose 6-phosphate in the chloroplast. alpha-D-Glucose 6-phosphate ketol-isomerase (EC 5.3.1.9), encoded by LOC117843611 or lcl_NC_048264.1_prot_XP_034580152.1_2732. Rhea 11816, 11817; KEGG R02740; MetaNetX MNXR197739.
- UDP-Glucose + D-Fructose 6-phosphate → Uridine diphosphate + H+, proton + Sucrose 6'-phosphate in the chloroplast. UDP-glucose:D-fructose-6-phosphate 2-alpha-D-glucosyltransferase (EC 2.4.1.14), encoded by Potri.018G124700 or Potri.018G025100 or Potri.006G064300 or Potri.017G057800 or Potri.013G095500 or Potri.001G317600. Rhea 22172, 22173; KEGG R00766; MetaNetX MNXR152236. Evidence and GPR from Uniprot or BRENDA
- H2O, water + Sucrose 6'-phosphate → Orthophosphate + 2 H+, proton + Sucrose in the chloroplast. sucrose-6F-phosphate phosphohydrolase (EC 3.1.3.24), encoded by Potri.006G199800 or Potri.008G013300 or Potri.016G066100. Rhea 19289, 19290; KEGG R00805; MetaNetX MNXR146446. Evidence and GPR from Uniprot or BRENDA

Genes: LOC117838929, LOC117852288, lcl_NC_048271.1_prot_XP_034575026.1_5179, lcl_NC_048263.1_prot_XP_034605698.1_812, LOC117833916, LOC117854880, LOC117863190, lcl_NC_048267.1_prot_XP_034593033.1_914, lcl_NC_048269.1_prot_XP_034602696.1_3466, lcl_NC_048270.1_prot_XP_034569399.1_565, LOC117849467, LOC117858211, lcl_NC_048263.1_prot_XP_034581096.1_837, lcl_NC_048263.1_prot_XP_034581102.1_838, lcl_NC_048265.1_prot_XP_034586922.1_2161, lcl_NC_048266.1_prot_XP_034589167.1_2933, lcl_NC_048267.1_prot_XP_034597127.1_4003, lcl_NC_048267.1_prot_XP_034597128.1_4004, LOC117843611, lcl_NC_048264.1_prot_XP_034580152.1_2732, Potri.006G199800, Potri.008G013300, Potri.016G066100, Potri.018G124700, Potri.018G025100, Potri.006G064300, Potri.017G057800, Potri.013G095500, Potri.001G317600

Subsystem: MetaCyc:sucrose biosynthesis I (from photosynthesis)